Iron uptake and metabolism in an organism or community that the file does not name
Subsystem of SRR9205716.asm1 (Gibbons-Lab/2021_microbiome_course_data), a genome-scale metabolic model of an organism or community that the file does not name. It holds 8 reactions and 3 genes.
The model file names no subsystems; reactions are grouped by the subsystem or pathway that their identifiers have in BiGG, VMH, KEGG or MetaCyc, so a group may be only a fragment of its pathway.

- Carboxymycobactin T (R=8 carbon, final carbon is carboxyl group) [cytosol] + H+ [periplasm] => Carboxymycobactin T (R=8 carbon, final carbon is carboxyl group) [periplasm] + H+ [cytosol]. Carboxymycobactin secretion  to periplasm, no gene assigned.
- Carboxymycobactin T (R=8 carbon, final carbon is carboxyl group) [periplasm] + H+ [periplasm] => Carboxymycobactin T (R=8 carbon, final carbon is carboxyl group) [extracellular space] + H+ [cytosol]. Carboxymycobactin secretion  to extracellular, no gene assigned.
- ATP [cytosol] + Fe(III)dicitrate [periplasm] + H2O [cytosol] => ADP [cytosol] + Fe(III)dicitrate [cytosol] + H+ [cytosol] + Phosphate [cytosol]. Iron transport from ferric dicitrate via ABC system  periplasm, encoded by k141_121_14 and k141_22_59.
- 2 Citrate + Iron (Fe3+) <=> Fe(III)dicitrate in the cytosol. Ferric dicitrate chelation, spontaneous (no gene).
- Ferrypyoverdine P putida KT2440 specific [extracellular space] + H+ [periplasm] => Ferrypyoverdine P putida KT2440 specific [periplasm] + H+ [cytosol]. Ferrypioverdine  Pputida specific  Ton dependent transport, no gene assigned.
- 2 Ferrypyoverdine P putida KT2440 specific + Reduced pyrroloquinoline-quinone <=> 2 Fe2+ + 2 H+ + Pyrroloquinoline-quinone + 2 Pyoverdine P putida specific in the periplasm. Ferrypyoverdine  dissociation reduction  Pputida specific, no gene assigned.
- ATP [cytosol] + H2O [cytosol] + Pyoverdine P putida specific [periplasm] => ADP [cytosol] + H+ [cytosol] + Phosphate [cytosol] + Pyoverdine P putida specific [extracellular space]. Pyoverdine export system, encoded by k141_102_30.
- Iron (Fe3+) + Pyoverdine P putida specific <=> Ferrypyoverdine P putida KT2440 specific in the extracellular space. Ferripyoverdine complex formation  P putida KT2440 specific, spontaneous (no gene).